One subsystem of KBase model GCF_000092405.1, a genome-scale metabolic model of Syntrophothermus lipocalidus DSM 12680: 10 reactions and 10 genes.
The model file names no subsystems; reactions are grouped by the subsystem or pathway that their identifiers have in BiGG, VMH, KEGG or MetaCyc, so a group may be only a fragment of its pathway.

1. N-Ribosylnicotinamide:orthophosphate ribosyltransferase, EC 2.4.2.1
   Phosphate + N-Ribosylnicotinamide <=> H+ + Nicotinamide + Ribose 1-phosphate  (cytosol)
   Genes: SLIP_RS05540

2. Nicotinate D-ribonucleoside:orthophosphate ribosyltransferase, EC 2.4.2.1
   Phosphate + Nicotinate D-ribonucleoside <=> H+ + Niacin + Ribose 1-phosphate  (cytosol)
   Genes: SLIP_RS05540

3. Nicotinate D-ribonucleotide:diphosphate phosphoribosyltransferase, EC 2.4.2.11
   PRPP + Niacin => PPi + Nicotinate ribonucleotide  (cytosol)

4. ATP:nicotinamide-nucleotide adenylyltransferase, EC 2.7.7.1, 2.7.7.18
   ATP + Nicotinate ribonucleotide <=> PPi + Deamido-NAD  (cytosol)
   Genes: SLIP_RS08360

5. Deamido-NAD+:L-glutamine amido-ligase (AMP-forming), EC 6.3.5.1
   H2O + ATP + L-Glutamine + Deamido-NAD => NAD + PPi + AMP + L-Glutamate + 2 H+  (cytosol)
   Genes: SLIP_RS07805

6. deamido-NAD+:ammonia ligase (AMP-forming), EC 6.3.1.5, 6.3.5.1
   ATP + NH3 + Deamido-NAD => NAD + PPi + AMP + 2 H+  (cytosol)
   Genes: SLIP_RS03635 and SLIP_RS07805

7. ATP:NAD+ 2'-phosphotransferase, EC 2.7.1.23
   ATP + NAD <=> NADP + ADP + H+  (cytosol)
   Genes: SLIP_RS02120 and SLIP_RS10295

8. L-aspartate:oxygen oxidoreductase, EC 1.4.3.16
   O2 + L-Aspartate => H2O2 + H+ + Iminoaspartate  (cytosol)
   Genes: SLIP_RS00720

9. glycerone phosphate:iminosuccinate alkyltransferase (cyclizing), EC 2.5.1.72
   Glycerone-phosphate + Iminoaspartate => 2 H2O + Phosphate + Quinolinate  (cytosol)
   Genes: SLIP_RS01500 and SLIP_RS00715

10. Nicotinate-nucleotide:pyrophosphate phosphoribosyltransferase (carboxylating), EC 2.4.2.19
   H+ + PRPP + Quinolinate => CO2 + PPi + Nicotinate ribonucleotide  (cytosol)
   Genes: SLIP_RS00725

Genes: SLIP_RS01500, SLIP_RS00715, SLIP_RS07805, SLIP_RS00725, SLIP_RS08360, SLIP_RS05540, SLIP_RS02120, SLIP_RS10295, SLIP_RS00720, SLIP_RS03635

Subsystem: Nicotinate and nicotinamide metabolism